D3R19 (sirno/niche_expansion_data): Alternate Carbon Metabolism
Organism: an organism or community that the file does not name
75 reactions and 56 genes.
The model file names no subsystems; reactions are grouped by the subsystem or pathway that their identifiers have in BiGG, VMH, KEGG or MetaCyc, so a group may be only a fragment of its pathway.

1. 5-dehydro-D-gluconate reductase (5DGLCNR), EC 1.1.1.69
   5-Dehydro-D-gluconate + H+ + Nicotinamide adenine dinucleotide phosphate - reduced ⇌ D-Gluconate + Nicotinamide adenine dinucleotide phosphate  (cytosol)
   Genes: SEED_fig_6666666_289145_peg_1702

2. Arabinose-5-phosphate isomerase (A5PISO), EC 5.3.1.13
   D-Ribulose 5-phosphate ⇌ D-Arabinose 5-phosphate  (cytosol)
   Genes: SEED_fig_6666666_289145_peg_1073

3. Alpha-amylase (periplasm) (AAMYLpp)
   1,4-alpha-D-glucan → Maltohexaose  (periplasm)
   Genes: SEED_fig_6666666_289145_peg_2154

4. N-acetylmuramate 6-phosphate hydrolase (ACM6PH), EC 4.2.1.126
   N-acetylmuramate 6-phosphate + H2O → N-Acetyl-D-glucosamine 6-phosphate + D-Lactate  (cytosol)
   Genes: SEED_fig_6666666_289145_peg_3437

5. N-acetylmannosamine 6-phosphate epimerase (AMANAPEr), EC 5.1.3.9
   N-Acetyl-D-mannosamine 6-phosphate ⇌ N-Acetyl-D-glucosamine 6-phosphate  (cytosol)

6. N-Acetylneuraminate lyase (ACNML), EC 4.1.3.3
   N-Acetylneuraminate → N-Acetyl-D-mannosamine + Pyruvate  (cytosol)

7. N-acetyl-D-mannosamine kinase (AMANK), EC 2.7.1.60
   N-Acetyl-D-mannosamine + ATP → N-Acetyl-D-mannosamine 6-phosphate + ADP + H+  (cytosol)

8. Alcohol dehydrogenase (glycerol) (ALCD19), EC 1.1.1.72
   D-Glyceraldehyde + H+ + Nicotinamide adenine dinucleotide - reduced ⇌ Glycerol + Nicotinamide adenine dinucleotide  (cytosol)
   Genes: SEED_fig_6666666_289145_peg_2731

9. Aldehyde dehydrogenase (propanal, NADP) (ALDD3y)
   H2O + Nicotinamide adenine dinucleotide phosphate + Propanal → 2 H+ + Nicotinamide adenine dinucleotide phosphate - reduced + Propionate (n-C3:0)  (cytosol)
   Genes: SEED_fig_6666666_289145_peg_3062

10. Acetate-CoA ligase (ADP-forming) (ACCOAL), EC 6.2.1.13
   ATP + Coenzyme A + Propionate (n-C3:0) → ADP + Phosphate + Propanoyl-CoA  (cytosol)
   Genes: SEED_fig_6666666_289145_peg_3052

11. Propanoyl-CoA: succinate CoA-transferase (PPCSCT), EC 2.8.3.1
   Propanoyl-CoA + Succinate → Propionate (n-C3:0) + Succinyl-CoA  (cytosol)
   Genes: SEED_fig_6666666_289145_peg_616

12. Methylmalonyl-CoA mutase (MMM)
   Succinyl-CoA → (S)-Methylmalonyl-CoA  (cytosol)
   Genes: SEED_fig_6666666_289145_peg_1103

13. Methylmalonyl-CoA epimerase (MME), EC 5.1.99.1
   (R)-Methylmalonyl-CoA ⇌ (S)-Methylmalonyl-CoA  (cytosol)
   Genes: SEED_fig_6666666_289145_peg_1708

14. Methylmalonyl-CoA mutase (MMM2), EC 5.4.99.2
   Succinyl-CoA → (R)-Methylmalonyl-CoA  (cytosol)
   Genes: SEED_fig_6666666_289145_peg_1103 or SEED_fig_6666666_289145_peg_884 or (SEED_fig_6666666_289145_peg_1103 and SEED_fig_6666666_289145_peg_1104)

15. 3-oxoacid CoA-transferase (Succinyl-CoA: 3-methylbutanoate) (OCOAT2r)
   Succinyl-CoA + 3-Methylbutanoic acid ⇌ Succinate + Isovaleryl-CoA  (cytosol)

16. 4-methyl-2-oxopentaoate dehydrogenase (ferredoxin) (VOR1b)
   4-Methyl-2-oxopentanoate + Coenzyme A + Ferredoxin (oxidized form 4:2) ⇌ CO2 + H+ + Isovaleryl-CoA + Ferredoxin (reduced form 4:2)  (cytosol)

17. Aldehyde dehydrogenase (butanal, NAD) (ALDD4)
   Butanal + H2O + Nicotinamide adenine dinucleotide → Butyrate (n-C4:0) + 2 H+ + Nicotinamide adenine dinucleotide - reduced  (cytosol)
   Genes: SEED_fig_6666666_289145_peg_3182

18. Acetyl-CoA:butyrate-CoA transferase (BUTCT), EC 2.8.3.8
   Acetyl-CoA + Butyrate (n-C4:0) → Acetate + Butanoyl-CoA  (cytosol)
   Genes: SEED_fig_6666666_289145_peg_1831

19. Allantoate amidohydrolase (ALLTAMH), EC 3.5.3.9
   Allantoate + 2 H+ + 2 H2O → CO2 + 2 Ammonium + (-)-Ureidoglycolate  (cytosol)

20. L-fucose isomerase (ARABDI), EC 5.3.1.3
   D Arabinose ⇌ D-Ribulose  (cytosol)
   Genes: SEED_fig_6666666_289145_peg_33

21. 3,5-cyclic-nucleotide phosphodiesterase (CDGUNPD)
   H2O + Cyclic diguanosine monophosphate → H+ + 5-Phosphoguanylyl(3->5)guanosine  (cytosol)
   Genes: SEED_fig_6666666_289145_peg_1534 or SEED_fig_6666666_289145_peg_2064 or SEED_fig_6666666_289145_peg_444 or SEED_fig_6666666_289145_peg_621

22. Deoxyribokinase (DRBK), EC 2.7.1.15
   ATP + Deoxyribose → 2-Deoxy-D-ribose 5-phosphate + ADP + H+  (cytosol)

23. Deoxyribose-phosphate aldolase (DRPA), EC 4.1.2.4
   2-Deoxy-D-ribose 5-phosphate → Acetaldehyde + Glyceraldehyde 3-phosphate  (cytosol)
   Genes: SEED_fig_6666666_289145_peg_2495

24. Aldehyde dehydrogenase (acetaldehyde, NAD) (ALDD2x), EC 1.2.1.5
   Acetaldehyde + H2O + Nicotinamide adenine dinucleotide → Acetate + 2 H+ + Nicotinamide adenine dinucleotide - reduced  (cytosol)
   Genes: SEED_fig_6666666_289145_peg_2237 or SEED_fig_6666666_289145_peg_3062 or SEED_fig_6666666_289145_peg_3182 or SEED_fig_6666666_289145_peg_3374

25. Aldehyde dehydrogenase (acetaldehyde, NADP) (ALDD2y), EC 1.2.1.5
   Acetaldehyde + H2O + Nicotinamide adenine dinucleotide phosphate → Acetate + 2 H+ + Nicotinamide adenine dinucleotide phosphate - reduced  (cytosol)
   Genes: SEED_fig_6666666_289145_peg_3062

26. Tagatose-bisphosphate aldolase (TGBPA), EC 4.1.2.40
   D-Tagatose 1,6-biphosphate ⇌ Dihydroxyacetone phosphate + Glyceraldehyde 3-phosphate  (cytosol)

27. Glycerol-3-phosphate dehydrogenase (NADP) (G3PD2), EC 1.1.1.94
   Glycerol 3-phosphate + Nicotinamide adenine dinucleotide phosphate ⇌ Dihydroxyacetone phosphate + H+ + Nicotinamide adenine dinucleotide phosphate - reduced  (cytosol)
   Genes: SEED_fig_6666666_289145_peg_3340

28. Rhamnulose-1-phosphate aldolase (RMPA), EC 4.1.2.19
   L-Rhamnulose 1-phosphate ⇌ Dihydroxyacetone phosphate + L-Lactaldehyde  (cytosol)

29. Lactaldehyde dehydrogenase (LCADi), EC 1.2.1.22
   H2O + L-Lactaldehyde + Nicotinamide adenine dinucleotide → 2 H+ + L-Lactate + Nicotinamide adenine dinucleotide - reduced  (cytosol)
   Genes: SEED_fig_6666666_289145_peg_3062 or SEED_fig_6666666_289145_peg_3182

30. Lacaldehyde reductase (S-propane-1,2-diol forming) (LCARS), EC 1.1.1.77
   H+ + L-Lactaldehyde + Nicotinamide adenine dinucleotide - reduced ⇌ (S)-Propane-1,2-diol + Nicotinamide adenine dinucleotide  (cytosol)
   Genes: SEED_fig_6666666_289145_peg_3182

31. D(-)-tartrate dehydratase (DTARTD), EC 4.2.1.81
   D-tartrate → H2O + Oxaloacetate  (cytosol)
   Genes: SEED_fig_6666666_289145_peg_947

32. Glycerol-3-phosphatase (G3PT), EC 3.1.3.21
   Glycerol 3-phosphate + H2O → Glycerol + Phosphate  (cytosol)
   Genes: SEED_fig_6666666_289145_peg_1204

33. D-galactose 1-phosphatase (GAL1PPpp), EC 3.1.3.94
   Alpha-D-Galactose 1-phosphate + H2O → D-Galactose + Phosphate  (periplasm)
   Genes: SEED_fig_6666666_289145_peg_3091

34. A-galactosidase (melibiose) (GALS3), EC 3.2.1.22
   H2O + Melibiose → D-Galactose + D-Glucose  (cytosol)
   Genes: SEED_fig_6666666_289145_peg_3089

35. Galactokinase (GALKr), EC 2.7.1.6
   ATP + D-Galactose ⇌ ADP + Alpha-D-Galactose 1-phosphate + H+  (cytosol)

36. UDPglucose--hexose-1-phosphate uridylyltransferase (UGLT), EC 2.7.7.12
   Alpha-D-Galactose 1-phosphate + UDPglucose ⇌ D-Glucose 1-phosphate + UDPgalactose  (cytosol)

37. Maltodextrin phosphorylase (maltoheptaose) (MLTP3), EC 2.4.1.1
   Maltoheptaose + Phosphate ⇌ D-Glucose 1-phosphate + Maltohexaose  (cytosol)

38. Phosphoglucomutase (PGMT), EC 5.4.2.5
   D-Glucose 1-phosphate ⇌ D-Glucose 6-phosphate  (cytosol)
   Genes: SEED_fig_6666666_289145_peg_208 or SEED_fig_6666666_289145_peg_3050

39. Maltodextrin glucosidase (maltohexaose) (MLTG4), EC 3.2.1.20
   H2O + Maltohexaose → D-Glucose + Maltopentaose  (cytosol)
   Genes: SEED_fig_6666666_289145_peg_3089

40. Xylose isomerase (XYLI2), EC 5.3.1.5
   D-Glucose ⇌ D-Fructose  (cytosol)

41. Hexokinase (D-fructose:ATP) (HEX7), EC 2.7.1.4
   ATP + D-Fructose → ADP + D-Fructose 6-phosphate + H+  (cytosol)
   Genes: SEED_fig_6666666_289145_peg_2729

42. D-fructose 6-phosphate phosphatase (F6PP)
   D-Fructose 6-phosphate + H2O → D-Fructose + Phosphate  (cytosol)
   Genes: SEED_fig_6666666_289145_peg_1204

43. Mannose-6-phosphate isomerase (MAN6PI), EC 5.3.1.8
   D-Mannose 6-phosphate ⇌ D-Fructose 6-phosphate  (cytosol)
   Genes: SEED_fig_6666666_289145_peg_1505 or SEED_fig_6666666_289145_peg_2128 or SEED_fig_6666666_289145_peg_464 or SEED_fig_6666666_289145_peg_948

44. Maltodextrin glucosidase (maltopentaose) (MLTG3), EC 3.2.1.74
   H2O + Maltopentaose → D-Glucose + Maltotetraose  (cytosol)
   Genes: SEED_fig_6666666_289145_peg_3089

45. Maltodextrin glucosidase (maltotetraose) (MLTG2)
   H2O + Maltotetraose → D-Glucose + Maltotriose  (cytosol)
   Genes: SEED_fig_6666666_289145_peg_3089

46. Maltodextrin glucosidase (maltotriose) (MLTG1), EC 3.2.1.20
   H2O + Maltotriose → D-Glucose + Maltose  (cytosol)
   Genes: SEED_fig_6666666_289145_peg_3089

47. Maltose trehalose isomerase (MTI), EC 5.4.99.16
   Trehalose ⇌ Maltose  (cytosol)
   Genes: SEED_fig_6666666_289145_peg_2150

48. UDPglucose 4-epimerase (UDPG4E), EC 5.1.3.2
   UDPglucose ⇌ UDPgalactose  (cytosol)
   Genes: SEED_fig_6666666_289145_peg_1042 or SEED_fig_6666666_289145_peg_2869 or SEED_fig_6666666_289145_peg_48

49. Galactitol-1-phosphate dehydrogenase (GLTPD), EC 1.1.1.251, 1.1.1.
   Galactitol 1-phosphate + Nicotinamide adenine dinucleotide ⇌ H+ + Nicotinamide adenine dinucleotide - reduced + D-Tagatose 6-phosphate  (cytosol)

50. Phosphofructokinase (PFK_2), EC 2.7.1.56
   ATP + D-Tagatose 6-phosphate → ADP + H+ + D-Tagatose 1,6-biphosphate  (cytosol)
   Genes: SEED_fig_6666666_289145_peg_2934

51. Glucuronate isomerase (D-glucuronate) (GUI1), EC 5.3.1.12
   D-Glucuronate ⇌ D-Fructuronate  (cytosol)

52. Mannonate oxidoreductase (MANAO), EC 1.1.1.57
   D-Mannonate + Nicotinamide adenine dinucleotide ⇌ D-Fructuronate + H+ + Nicotinamide adenine dinucleotide - reduced  (cytosol)
   Genes: SEED_fig_6666666_289145_peg_2728

53. 4-hydroxy-2-oxopentanoate aldolase (HOPNTAL), EC 4.1.3.39
   4-Hydroxy-2-oxopentanoate → Acetaldehyde + Pyruvate  (cytosol)

54. Hydroxypyruvate reductase (NADH) (HPYRRx), EC 1.1.1.81
   H+ + Hydroxypyruvate + Nicotinamide adenine dinucleotide - reduced → (R)-Glycerate + Nicotinamide adenine dinucleotide  (cytosol)
   Genes: SEED_fig_6666666_289145_peg_3324

55. Ketoinositol reductase (INOSR)
   Myo-Inositol + Nicotinamide adenine dinucleotide phosphate ⇌ H+ + Nicotinamide adenine dinucleotide phosphate - reduced + 2-Inosose  (cytosol)
   Genes: SEED_fig_6666666_289145_peg_2284

56. Maltodextrin glucosidase (maltoheptaose) (MLTG5), EC 3.2.1.20
   H2O + Maltoheptaose → D-Glucose + Maltohexaose  (cytosol)
   Genes: SEED_fig_6666666_289145_peg_3089

57. D-mannonate hydrolyase (MNNH), EC 4.2.1.8
   D-Mannonate → 2-Dehydro-3-deoxy-D-gluconate + H2O  (cytosol)

58. 2-dehydro-3-deoxygluconokinase (DDGLK), EC 2.7.1.45
   2-Dehydro-3-deoxy-D-gluconate + ATP → 2-Dehydro-3-deoxy-D-gluconate 6-phosphate + ADP + H+  (cytosol)
   Genes: SEED_fig_6666666_289145_peg_3298

59. Phenylacetate-CoA ligase (PACCOAL), EC 6.2.1.30
   ATP + Coenzyme A + Phenylacetic acid → AMP + Phenylacetyl-CoA + Diphosphate  (cytosol)
   Genes: SEED_fig_6666666_289145_peg_2418

60. Ring 1,2-phenylacetyl-CoA epoxidase (NADPH) (PACCOAE)
   H+ + Nicotinamide adenine dinucleotide phosphate - reduced + O2 + Phenylacetyl-CoA → H2O + Nicotinamide adenine dinucleotide phosphate + Ring 1,2-epoxyphenylacetyl-CoA  (cytosol)
   Genes: (SEED_fig_6666666_289145_peg_122 and SEED_fig_6666666_289145_peg_123 and SEED_fig_6666666_289145_peg_125) or (SEED_fig_6666666_289145_peg_122 and SEED_fig_6666666_289145_peg_123 and SEED_fig_6666666_289145_peg_124 and SEED_fig_6666666_289145_peg_125)

61. Ring 1,2-epoxyphenylacetyl-CoA isomerase (oxepin-CoA forming) (REPHACCOAI)
   Ring 1,2-epoxyphenylacetyl-CoA ⇌ 2-oxepin-2(3H)-ylideneacetyl-CoA  (cytosol)
   Genes: SEED_fig_6666666_289145_peg_120

62. Oxepin-CoA hydrolase/ 3-oxo-5,6-dehydrosuberyl-CoA semialdehyde dehydrogenase (NADP+) (OXCOAHDH)
   2-oxepin-2(3H)-ylideneacetyl-CoA + 2 H2O + Nicotinamide adenine dinucleotide phosphate → 3-oxo-5,6-dehydrosuberyl-CoA + 2 H+ + Nicotinamide adenine dinucleotide phosphate - reduced  (cytosol)
   Genes: SEED_fig_6666666_289145_peg_112

63. 3-oxo-5,6-dehydrosuberyl-CoA thiolase (OXDHCOAT), EC 2.3.1.223
   3-oxo-5,6-dehydrosuberyl-CoA + Coenzyme A → 2,3-dehydroadipyl-CoA + Acetyl-CoA  (cytosol)
   Genes: SEED_fig_6666666_289145_peg_114 and SEED_fig_6666666_289145_peg_120

64. 2,3-dehydroadipyl-CoA hydratase (DHACOAH), EC 4.2.1.17
   2,3-dehydroadipyl-CoA + H2O ⇌ (3S)-3-Hydroxyadipyl-CoA  (cytosol)

65. 3-hydroxyadipyl-CoA dehydrogenase (NAD+) (HADPCOADH3), EC 1.1.1.35
   (3S)-3-Hydroxyadipyl-CoA + Nicotinamide adenine dinucleotide ⇌ H+ + Nicotinamide adenine dinucleotide - reduced + 3-Oxoadipyl-CoA  (cytosol)

66. Acetyl-CoA:hexanoate-CoA transferase (HXCT), EC 2.8.3.8
   Acetyl-CoA + Hexanoate (n-C6:0) → Acetate + Hexanoyl-CoA (n-C6:0CoA)  (cytosol)
   Genes: SEED_fig_6666666_289145_peg_1831

67. Phosphoglycolate phosphatase (PGLYCP), EC 3.1.3.18
   2-Phosphoglycolate + H2O → Glycolate + Phosphate  (cytosol)
   Genes: SEED_fig_6666666_289145_peg_3078

68. Phosphomannomutase (PMANM), EC 5.4.2.8
   D-Mannose 1-phosphate ⇌ D-Mannose 6-phosphate  (cytosol)
   Genes: SEED_fig_6666666_289145_peg_1388 or SEED_fig_6666666_289145_peg_764

69. Mannose 6-phosphate phosphatase (MN6PP)
   H2O + D-Mannose 6-phosphate → D-Mannose + Phosphate  (cytosol)
   Genes: SEED_fig_6666666_289145_peg_1204

70. Hexokinase (D-mannose:ATP) (HEX4), EC 2.7.1.7
   ATP + D-Mannose → ADP + H+ + D-Mannose 6-phosphate  (cytosol)

71. Ribose 5-phosphate phosphatase (R5PP)
   H2O + Alpha-D-Ribose 5-phosphate → Phosphate + D-Ribose  (cytosol)
   Genes: SEED_fig_6666666_289145_peg_1204

72. L-rhamnose isomerase (RMI), EC 5.3.1.14
   L-Rhamnose ⇌ L-Rhamnulose  (cytosol)
   Genes: SEED_fig_6666666_289145_peg_1680

73. Rhamnulokinase (RMK), EC 2.7.1.5
   ATP + L-Rhamnulose → ADP + H+ + L-Rhamnulose 1-phosphate  (cytosol)
   Genes: SEED_fig_6666666_289145_peg_1681

74. Xylose isomerase (XYLI1), EC 5.3.1.5
   D-Xylose ⇌ D-Xylulose  (cytosol)

75. Xylulokinase (XYLK), EC 2.7.1.17
   ATP + D-Xylulose → ADP + H+ + D-Xylulose 5-phosphate  (cytosol)